Thiamine metabolism in Escherichia coli DEC2B
Subsystem of AGORA2 Escherichia coli DEC2B, a genome-scale metabolic model of Escherichia coli DEC2B, version 2.01. It holds 15 reactions and 23 genes.

reaction | equation | compartment | EC | gene rule | PMID
AHMMPS: 4-amino-5-hydroxymethyl-2-methylpyrimidine synthetase | 5-amino-1-(5-phospho-D-ribosyl)imidazole + H2O -> 4-Amino-5-hydroxymethyl-2-methylpyrimidine + glycolaldehyde + 0.5 O2 + phosphate | cytosol | - | BC68_RS02190 | -
HMPK1: hydroxymethylpyrimidine kinase (ATP) | 4-Amino-5-hydroxymethyl-2-methylpyrimidine + ATP -> 4-Amino-2-methyl-5-phosphomethylpyrimidine + ADP + H+ | cytosol | 2.7.1.49 | BC68_RS12160 | -
PMPK: phosphomethylpyrimidine kinase | 4-Amino-2-methyl-5-phosphomethylpyrimidine + ATP -> 2-Methyl-4-amino-5-hydroxymethylpyrimidine diphosphate + ADP | cytosol | 2.7.4.7 | 868139.3.2488_18.peg | -
TMPPP: thiamine-phosphate diphosphorylase | 2-Methyl-4-amino-5-hydroxymethylpyrimidine diphosphate + 4-Methyl-5-(2-phosphoethyl)-thiazole + H+ -> Diphosphate + Thiamin monophosphate | cytosol | 2.5.1.3 | BC68_RS02195 | -
THMP: Thiamin Phosphatase | H2O + Thiamin monophosphate -> phosphate + Thiamin | cytosol | 3.1.3.1, 3.1.3.100, 3.1.3.2 | WP_001298457.1 | -
TMK: thiamine kinase | ATP + Thiamin -> ADP + H+ + Thiamin monophosphate | cytosol | 2.7.1.89 | WP_001116587.1 or BC68_RS17405 | -
TMPK: thiamine-phosphate kinase | ATP + Thiamin monophosphate -> ADP + Thiamine diphosphate | cytosol | 2.7.4.16 | WP_000742109.1 or BC68_RS21100 | -
TMPPP_1: Thiamine-phosphate diphosphorylase | 2-Methyl-4-amino-5-hydroxymethylpyrimidine diphosphate + 4-Methyl-5-[2-(phosphonooxy)ethyl]-1,3-thiazole-2-carboxylate + 2 H+ <-> CO2 + Diphosphate + Thiamin monophosphate | cytosol | - | 868139.3.4671_5.peg | -
TMN: thiaminase | H2O + Thiamin -> 4-Amino-5-hydroxymethyl-2-methylpyrimidine + 4-Methyl-5-(2-hydroxyethyl)-thiazole + H+ | cytosol | 3.5.99.2 | BC68_RS20035 or WP_000766886.1 or WP_001237072.1 | -
HETZK: hydroxyethylthiazole kinase | 4-Methyl-5-(2-hydroxyethyl)-thiazole + ATP -> 4-Methyl-5-(2-phosphoethyl)-thiazole + ADP + H+ | cytosol | 2.7.1.50 | WP_001195612.1 or BC68_RS12155 | -
AMPMS2: 4-amino-2-methyl-5-phosphomethylpyrimidine synthetase | 5-amino-1-(5-phospho-D-ribosyl)imidazole + H2O + NAD+ -> 4-Amino-2-methyl-5-phosphomethylpyrimidine + 2 Formate + 3 H+ + NADH | cytosol | - | - | -
AMPMS3: 4-amino-2-methyl-5-phosphomethylpyrimidine synthetase | 5-amino-1-(5-phospho-D-ribosyl)imidazole + S-Adenosyl-L-methionine -> 4-Amino-2-methyl-5-phosphomethylpyrimidine + carbon monoxide + 5-Deoxyadenosine + Formate + 2 H+ + L-methionine | cytosol | - | 868139.3.4672_16.peg | -
THII: tRNA uracil 4-sulfurtransferase | Adenylyl-[ThiS protein] + S-sulfanylcysteine-[IscS protein] + NADPH <-> AMP + HS-[IscS protein] + NADP+ + Thiocarboxy-[ThiS protein] | cytosol | - | 868139.3.501_20.peg | -
DXYTST: Thiazole synthase | 1-deoxy-D-xylulose 5-phosphate + Iminoglycine + Thiocarboxy-[ThiS protein] <-> 2-[(2R,5Z)-2-Carboxy-4-methylthiazol-5(2H)-ylidene]ethyl phosphate + 2 H2O + H+ + [ThiS protein] | cytosol | - | 868139.3.4668.peg | -
THZPSN: thiazole phosphate synthesis | ATP + L-cysteine + 1-deoxy-D-xylulose 5-phosphate + L-tyrosine -> 4-Hydroxy-benzyl alcohol + 4-Methyl-5-(2-phosphoethyl)-thiazole + L-alanine + AMP + CO2 + H2O + H+ + Diphosphate | cytosol | - | unknown gene and WP_000144571.1 and BC68_RS02200 and unknown gene and (BC68_RS02205 or WP_001166248.1) and BC68_RS02210 | -